One subsystem of The Consensus Genome-Scale Metabolic Model of Yeast (hongzhonglu/digital_cell_course), a genome-scale metabolic model of Saccharomyces cerevisiae S288C: 29 reactions and 6 genes.

reaction | equation | compartment | EC | gene rule | PMID
B-ketoacyl-CoA reductase ((S)-3-hydroxytetradecanoyl-CoA) | H+ + 3-oxotetradecanoyl-CoA + NADPH → NADP(+) + (S)-3-hydroxytetradecanoyl-CoA | endoplasmic reticulum membrane | 1.1.1.330 | IFA38 | 22345606
B-hydroxyacyl-CoA dehydratase (trans-tetradec-2-enoyl-CoA) | (S)-3-hydroxytetradecanoyl-CoA ⇌ H2O + trans-tetradec-2-enoyl-CoA | endoplasmic reticulum membrane | 4.2.1.134 | PHS1 | 22345606
trans-2-enoyl-CoA reductase (n-C14:0CoA) | H+ + NADPH + trans-tetradec-2-enoyl-CoA → myristoyl-CoA + NADP(+) | endoplasmic reticulum membrane | 1.3.1.93 | TSC13 | 22345606
B-ketoacyl-CoA reductase ((S)-3-hydroxypalmitoyl-CoA) | H+ + 3-oxopalmitoyl-CoA + NADPH → NADP(+) + (S)-3-hydroxypalmitoyl-CoA | endoplasmic reticulum membrane | 1.1.1.330 | IFA38 | 22345606
B-hydroxyacyl-CoA dehydratase (trans-hexadec-2-enoyl-CoA) | (S)-3-hydroxypalmitoyl-CoA ⇌ H2O + trans-hexadec-2-enoyl-CoA | endoplasmic reticulum membrane | 4.2.1.134 | PHS1 | 22345606
trans-2-enoyl-CoA reductase (n-C16:0CoA) | H+ + NADPH + trans-hexadec-2-enoyl-CoA → palmitoyl-CoA + NADP(+) | endoplasmic reticulum membrane | 1.3.1.93 | TSC13 | 22345606
elongase II (3-oxooctadecanoyl-CoA) | malonyl-CoA + H+ + palmitoyl-CoA → CO2 + CoA + 3-oxooctadecanoyl-CoA | endoplasmic reticulum membrane | 2.3.1.199 | ELO2 | 22345606
B-ketoacyl-CoA reductase (3-hydroxyoctadecanoyl-CoA) | H+ + 3-oxooctadecanoyl-CoA + NADPH → NADP(+) + 3-hydroxyoctadecanoyl-CoA | endoplasmic reticulum membrane | 1.1.1.330 | IFA38 | 22345606
B-hydroxyacyl-CoA dehydratase (trans-octadec-2-enoyl-CoA) | 3-hydroxyoctadecanoyl-CoA ⇌ H2O + trans-octadec-2-enoyl-CoA | endoplasmic reticulum membrane | 4.2.1.134 | PHS1 | 22345606
trans-2-enoyl-CoA reductase (n-C18:0CoA) | H+ + NADPH + trans-octadec-2-enoyl-CoA → stearoyl-CoA + NADP(+) | endoplasmic reticulum membrane | 1.3.1.93 | TSC13 | 22345606
elongase II or III (3-oxoicosanoyl-CoA) | malonyl-CoA + H+ + stearoyl-CoA → CO2 + CoA + 3-oxoicosanoyl-CoA | endoplasmic reticulum membrane | 2.3.1.199 | ELO2 or ELO3 | 22345606
B-ketoacyl-CoA reductase (3-hydroxyicosanoyl-CoA) | H+ + 3-oxoicosanoyl-CoA + NADPH → NADP(+) + 3-hydroxyicosanoyl-CoA | endoplasmic reticulum membrane | 1.1.1.330 | IFA38 | 22345606
B-hydroxyacyl-CoA dehydratase (trans-icos-2-enoyl-CoA) | 3-hydroxyicosanoyl-CoA ⇌ H2O + trans-icos-2-enoyl-CoA | endoplasmic reticulum membrane | 4.2.1.134 | PHS1 | 22345606
trans-2-enoyl-CoA reductase (n-C20:0CoA) | H+ + NADPH + trans-icos-2-enoyl-CoA → icosanoyl-CoA + NADP(+) | endoplasmic reticulum membrane | 1.3.1.93 | TSC13 | 22345606
elongase II or III (3-oxodocosanoyl-CoA) | malonyl-CoA + H+ + icosanoyl-CoA → CO2 + CoA + 3-oxodocosanoyl-CoA | endoplasmic reticulum membrane | 2.3.1.199 | ELO2 or ELO3 | 22345606
B-ketoacyl-CoA reductase (3-hydroxydocosanoyl-CoA) | H+ + 3-oxodocosanoyl-CoA + NADPH → NADP(+) + 3-hydroxydocosanoyl-CoA | endoplasmic reticulum membrane | 1.1.1.330 | IFA38 | 22345606
B-hydroxyacyl-CoA dehydratase (trans-docos-2-enoyl-CoA) | 3-hydroxydocosanoyl-CoA ⇌ H2O + trans-docos-2-enoyl-CoA | endoplasmic reticulum membrane | 4.2.1.134 | PHS1 | 22345606
trans-2-enoyl-CoA reductase (n-C22:0CoA) | H+ + NADPH + trans-docos-2-enoyl-CoA → docosanoyl-CoA + NADP(+) | endoplasmic reticulum membrane | 1.3.1.93 | TSC13 | 22345606
elongase II or III (3-oxotetracosanoyl-CoA) | malonyl-CoA + H+ + docosanoyl-CoA → CO2 + CoA + 3-oxotetracosanoyl-CoA | endoplasmic reticulum membrane | 2.3.1.199 | ELO2 or ELO3 | 22345606
B-ketoacyl-CoA reductase (3-hydroxytetracosanoyl-CoA) | H+ + 3-oxotetracosanoyl-CoA + NADPH → NADP(+) + 3-hydroxytetracosanoyl-CoA | endoplasmic reticulum membrane | 1.1.1.330 | IFA38 | 22345606
B-hydroxyacyl-CoA dehydratase (trans-tetracos-2-enoyl-CoA) | 3-hydroxytetracosanoyl-CoA → H2O + trans-tetracos-2-enoyl-CoA | endoplasmic reticulum membrane | 4.2.1.134 | PHS1 | 22345606
trans-2-enoyl-CoA reductase (n-C24:0CoA) | H+ + NADPH + trans-tetracos-2-enoyl-CoA → tetracosanoyl-CoA + NADP(+) | endoplasmic reticulum membrane | 1.3.1.93 | TSC13 | 22345606
elongase III (3-oxohexacosanoyl-CoA) | malonyl-CoA + H+ + tetracosanoyl-CoA → CO2 + CoA + 3-oxohexacosanoyl-CoA | endoplasmic reticulum membrane | 2.3.1.199 | ELO3 | 22345606
B-ketoacyl-CoA reductase ((S)-3-hydroxyhexacosanoyl-CoA) | H+ + 3-oxohexacosanoyl-CoA + NADPH → NADP(+) + (S)-3-hydroxyhexacosanoyl-CoA | endoplasmic reticulum membrane | 1.1.1.330 | IFA38 | 22345606
B-hydroxyacyl-CoA dehydratase (trans-hexacos-2-enoyl-CoA) | (S)-3-hydroxyhexacosanoyl-CoA ⇌ H2O + trans-hexacos-2-enoyl-CoA | endoplasmic reticulum membrane | 4.2.1.134 | PHS1 | 22345606
trans-2-enoyl-CoA reductase (n-C26:0CoA) | H+ + NADPH + trans-hexacos-2-enoyl-CoA → NADP(+) + hexacosanoyl-CoA | endoplasmic reticulum membrane | 1.3.1.93 | TSC13 | 22345606
stearoyl-CoA desaturase (n-C18:0CoA -> n-C18:1CoA), ER membrane | H+ + stearoyl-CoA + oxygen + NADH → 2 H2O + NAD + oleoyl-CoA | endoplasmic reticulum membrane | 1.14.19.1 | OLE1 | 22345606
palmitoyl-CoA desaturase (n-C16:0CoA -> n-C16:1CoA), ER membrane | H+ + palmitoyl-CoA + oxygen + NADH → 2 H2O + palmitoleoyl-CoA(4-) + NAD | endoplasmic reticulum membrane | 1.14.19.1 | OLE1 | 22345606
palmitoyl-CoA hydrolase | H2O + trans-2,cis-9-octadecadienoyl-CoA → CoA + H+ + (9Z,12Z)-octadecadienoate | cytoplasm | 3.1.2.-, 3.1.2.2 | - | -

Genes: ELO2, ELO3, IFA38, PHS1, TSC13, OLE1

Subsystem: Biosynthesis of unsaturated fatty acids